Pichia pastoris (Schwebus/DTU_Biobuilders_2021): Sulfur metabolism
Organism: Komagataella pastoris
7 reactions and 5 genes.

reaction | equation | compartment | EC | gene rule | PMID
ATP:sulfate adenylyltransferase | ATP_C10H16N5O13P3 + Sulfate_H2SO4 => Diphosphate_P2H4O7 + Adenylyl sulfate_C10H14N5O10PS | cytosol | - | PAS_chr1-4_0253 | -
ATP:adenylylsulfate 3'-phosphotransferase | ATP_C10H16N5O13P3 + Adenylyl sulfate_C10H14N5O10PS => ADP_C10H15N5O10P2 + 3'-Phosphoadenylyl sulfate_C10H15N5O13P2S | cytosol | - | PAS_chr3_0667 | -
adenosine 3',5'-bisphosphate,sulfite:oxidized-thioredoxin oxidoreductase (3'-phosphoadenosine-5'-phosphosulfate -forming) | Thioredoxin_C10H14N4O4S2R4 + 3'-Phosphoadenylyl sulfate_C10H15N5O13P2S => Sulfite_H2SO3 + Thioredoxin disulfide_C10H12N4O4S2R4 + Adenosine 3',5'-bisphosphate_C10H15N5O10P2 | cytosol | - | - | -
hydrogen-sulfide:NADP+ oxidoreductase | 3 H+_H + 3 NADPH_C21H30N7O17P3 + Sulfite_H2SO3 => 3 H2O_H2O + 3 NADP+_C21H29N7O17P3 + Hydrogen sulfide_H2S | cytosol | - | PAS_chr4_0369 or PAS_chr3_1084 | -
Adenosine 3',5'-bisphosphate 3'-phosphohydrolase | H2O_H2O + Adenosine 3',5'-bisphosphate_C10H15N5O10P2 => Orthophosphate_H3PO4 + AMP_C10H14N5O7P | cytosol | - | PAS_chr2-1_0547 | -
3'-Phospho-5'-adenylyl sulfate 3'-phosphohydrolase | H2O_H2O + 3'-Phosphoadenylyl sulfate_C10H15N5O13P2S => Orthophosphate_H3PO4 + Adenylyl sulfate_C10H14N5O10PS | cytosol | - | PAS_chr2-1_0547 | -
Hydrogen-sulfide:ferredoxin oxidoreductase | 6 H+_H + Sulfite_H2SO3 + 6 Reduced ferredoxin => 3 H2O_H2O + Hydrogen sulfide_H2S + 6 Oxidized ferredoxin | cytosol | - | - | -